AGORA2 Salmonella enterica subsp enterica serovar Typhimurium str STm8: Propanoate metabolism
Organism: Salmonella enterica subsp enterica serovar Typhimurium str STm8
16 reactions and 37 genes.

1. S Propane 1 2 diol dehydratase (12PPDSDH), EC 4.2.1.28
   (S)-propane-1,2-diol => H2O + Propanal  (cytosol)
   Genes: (B576_RS43140 or WP_001256896.1) or (WP_001090597.1 or B576_RS43150) or (B576_RS43145 or WP_000405048.1)
   MetaNetX MNXR7633

2. 2-Hydroxybutyrate:NAD+ Oxidoreductase (2HBO), EC 1.1.1.27
   2-Hydroxybutyrate + NAD+ <=> 2-Oxobutanoate + H+ + NADH  (cytosol)
   Genes: B576_RS37860
   Rhea 36374; KEGG R01000; MetaNetX MNXR94796

3. 2-Oxobutanoate formate lyase (OBTFL), EC 2.3.1.54
   2-Oxobutanoate + CoA => Formate + Propanoyl-CoA  (cytosol)
   Genes: (B576_RS30505 or B576_RS32775 or B576_RS42265 or B576_RS45270) or B576_RS32775
   MetaNetX MNXR3938

4. 2-Methylcitrate Synthase (MCITS), EC 2.3.3.5
   H2O + Oxaloacetate + Propanoyl-CoA => 2-methylcitrate(3-) + CoA + H+  (cytosol)
   Genes: (WP_000132749.1 or B576_RS46955) or B576_RS34480
   Rhea 23783; KEGG R00931; MetaNetX MNXR101417

5. 2-methylcitrate dehydratase (MCITD), EC 4.2.1.79
   2-methylcitrate(3-) => (Z)-but-2-ene-1,2,3-tricarboxylate + H2O  (cytosol)
   Genes: B576_RS46960 or WP_000107071.1
   MetaNetX MNXR33677

6. 2-methylisocitrate dehydratase (MICITD), EC 4.2.1.99
   (Z)-but-2-ene-1,2,3-tricarboxylate + H2O => (2S,3R)-3-hydroxybutane-1,2,3-tricarboxylate  (cytosol)

7. methylisocitrate lyase (MCITL2), EC 4.1.3.30
   (2S,3R)-3-hydroxybutane-1,2,3-tricarboxylate <=> Pyruvate + Succinate  (cytosol)
   Genes: B576_RS46950 or WP_000052224.1
   MetaNetX MNXR3442

8. Malonyl CoA pyruvate carboxytransferase (MALCOAPYRCT)
   Malonyl-CoA + Pyruvate <=> Acetyl-CoA + Oxaloacetate  (cytosol)
   Genes: B576_RS35810
   MetaNetX MNXR14578

9. S 2 Methyl 3 oxopropanoyl CoA pyruvate carboxyltransferase (PYRCT)
   (S)-methylmalonyl-CoA(5-) + Pyruvate <=> Oxaloacetate + Propanoyl-CoA  (cytosol)
   Genes: B576_RS35810
   MetaNetX MNXR84576

10. Phosphate acetyltransferase (PTA2), EC 2.3.1.8
   phosphate + Propanoyl-CoA => CoA + Propanoyl phosphate  (cytosol)
   Genes: B576_RS46055 or WP_000086692.1
   MetaNetX MNXR4501

11. Propionate kinase (PPAKr), EC 2.7.2.1
   ADP + Propanoyl phosphate <=> ATP + Propionate  (cytosol)
   Genes: (WP_000095689.1 or B576_RS46060 or B576_RS32780) or (WP_001001853.1 or B576_RS32780 or WP_000120647.1) or B576_RS43225 or (WP_000120647.1 or B576_RS32780 or WP_001001853.1)
   MetaNetX MNXR4375

12. Acetate Coenzyme A Ligase (ADP-Forming) (ACCOAL), EC 6.2.1.13
   ATP + CoA + Propionate => ADP + phosphate + Propanoyl-CoA  (cytosol)
   Genes: (WP_000010229.1 or B576_RS46965) and (WP_000083882.1 or B576_RS34930)
   MetaNetX MNXR95221

13. Acetyl Coenzyme A Synthase (Propionate) (ACS2), EC 6.2.1.17
   ATP + CoA + Propionate => AMP + Propanoyl-CoA + Diphosphate  (cytosol)
   Genes: WP_000010229.1 or B576_RS46965
   MetaNetX MNXR95222

14. 3-Hydroxypropionate Dehydrogenase (3HPPD), EC 1.1.1.59
   3-hydroxypropionate + NAD+ <=> H+ + 3-oxopropanoate + NADH  (cytosol)
   Genes: B576_RS28445
   MetaNetX MNXR161

15. 3-Oxopropanoate:NADP+ oxidoreductase (decarboxylating, CoA-acetylating) (MMSAD5)
   CoA + 3-oxopropanoate + NADP+ <=> H+ + Malonyl-CoA + NADPH  (cytosol)
   Genes: B576_RS38595 or WP_000799940.1 or WP_001289141.1
   MetaNetX MNXR8994

16. Acetoacetyl Coenzyme A:Acetate Coa-Transferase (AACOAT), EC 6.2.1.16
   Acetoacetate + ATP + CoA => Acetoacetyl-CoA + AMP + Diphosphate  (cytosol)
   Genes: unknown gene and (B576_RS28135 or WP_000758418.1)
   Rhea 16120; KEGG R01357; MetaNetX MNXR95136